Purine metabolism in Nostoc azollae (strain 0708)
Subsystem of Path2Models BMID000000140677, a genome-scale metabolic model of Nostoc azollae (strain 0708). It holds 68 reactions and 49 genes.
The model assigns no subsystems; reactions are grouped by the KEGG pathway of their KEGG reaction, so a group may be only a fragment of its pathway. Arrows are two-way because the pipeline did not curate directions.

1. ATP:pyruvate 2-O-phosphotransferase, EC 2.7.1.40
   pyruvate + ATP ⇌ H(+) + ADP + phosphoenolpyruvate  (intracellular)
   Genes: Aazo_2208 or Aazo_1845 or Aazo_0133 or Aazo_1774

2. GTP:pyruvate 2-O-phosphotransferase, EC 2.7.1.40
   H(+) + pyruvate + GTP ⇌ H(+) + GDP(2-) + phosphoenolpyruvate  (intracellular)
   Genes: Aazo_2208 or Aazo_1845

3. 2'-Deoxyguanosine 5'-diphosphate:oxidized-thioredoxin 2'-oxidoreductase, EC 1.17.4.1
   thioredoxin + GDP(2-) ⇌ thioredoxin disulfide + H2O + dGDP  (intracellular)
   Genes: Aazo_1083

4. ATP:dGMP phosphotransferase, EC 2.7.4.12, 2.7.4.8
   dGDP + ADP ⇌ ATP + dGMP(2-)  (intracellular)
   Genes: Aazo_4981

5. 2'-Deoxyguanosine 5'-monophosphate phosphohydrolase, EC 3.1.3.2, 3.1.3.31, 3.1.3.5, 3.1.3.6, 3.6.1.11
   H2O + dGMP(2-) ⇌ 2'-deoxyguanosine + phosphate  (intracellular)
   Genes: Aazo_3256

6. ATP:deoxyguanosine 5'-phosphotransferase, EC 2.7.1.113, 2.7.1.74
   H(+) + dGMP(2-) + ADP ⇌ ATP + 2'-deoxyguanosine  (intracellular)
   Genes: Aazo_3256

7. 2'-Deoxyguanosine 5'-triphosphate diphosphohydrolase, EC 3.5.4.25, 3.6.1.-, 3.6.1.19, 3.6.1.23, 3.6.1.55, 3.6.1.56
   H2O + dGTP(3-) ⇌ H(+) + diphosphate(3-) + dGMP(2-)  (intracellular)
   Genes: Aazo_0037 or Aazo_5032

8. 5-phosphoribosylamine:diphosphate phospho-alpha-D-ribosyltransferase (glutamate-amidating), EC 2.4.2.14
   H2O + L-glutamine zwitterion + 5-phosphoribosyl diphosphate ⇌ diphosphate(3-) + 5-phosphonato-D-ribosylaminium(1-) + L-glutamate  (intracellular)
   Genes: Aazo_3396

9. Xanthosine-5'-phosphate:L-glutamine amido-ligase (AMP-forming), EC 6.3.4.1, 6.3.5.2
   H2O + 5'-xanthylate(2-) + ATP + L-glutamine zwitterion ⇌ 2 H(+) + diphosphate(3-) + GMP(3-) + AMP + L-glutamate  (intracellular)
   Genes: Aazo_1556

10. 5'-Phosphoribosylformylglycinamide:L-glutamine amido-ligase (ADP-forming), EC 6.3.5.3
   H2O + ATP + L-glutamine zwitterion + N(2)-formyl-N(1)-(5-phospho-D-ribosyl)glycinamide(2-) ⇌ H(+) + 2-(Formamido)-N1-(5-prime-phosphoribosyl)acetamidine + ADP + L-glutamate + phosphate  (intracellular)
   Genes: Aazo_3394 or Aazo_3506 or Aazo_3507

11. 2-(Formamido)-N1-(5-phosphoribosyl)acetamidine cyclo-ligase (ADP-forming), EC 6.3.3.1
   H(+) + ATP + 2-(Formamido)-N1-(5-prime-phosphoribosyl)acetamidine ⇌ H(+) + 5-amino-1-(5-phosphonato-D-ribosyl)imidazol-3-ium + ADP + phosphate  (intracellular)
   Genes: Aazo_3150

12. 5-amino-1-(5-phospho-D-ribosyl)imidazole:carbon-dioxide ligase (ADP-forming), EC 6.3.4.18
   2 H(+) + 5-carboxylatoamino-1-(5-O-phosphonato-D-ribosyl)imidazole(3-) + ADP + phosphate ⇌ ATP + 5-amino-1-(5-phosphonato-D-ribosyl)imidazol-3-ium + bicarbonate  (intracellular)
   Genes: Aazo_0363

13. Xanthosine-5'-phosphate:ammonia ligase (AMP-forming), EC 6.3.4.1, 6.3.5.2
   2 H(+) + diphosphate(3-) + GMP(3-) + AMP ⇌ NH4(+) + 5'-xanthylate(2-) + ATP  (intracellular)
   Genes: Aazo_1556

14. Deoxyadenosine aminohydrolase, EC 3.5.4.17, 3.5.4.4
   H(+) + H2O + 2'-deoxyadenosine ⇌ NH4(+) + 2'-deoxyinosine  (intracellular)
   Genes: Aazo_1550

15. Adenosine aminohydrolase, EC 3.5.4.4
   H(+) + H2O + adenosine ⇌ NH4(+) + inosine  (intracellular)
   Genes: Aazo_1550

16. Inosine 5'-monophosphate phosphohydrolase, EC 3.1.3.1, 3.1.3.31, 3.1.3.5
   inosine + phosphate ⇌ IMP(2-) + H2O  (intracellular)
   Genes: Aazo_3256

17. IMP:L-aspartate ligase (GDP-forming), EC 6.3.4.4
   H(+) + IMP(2-) + L-aspartate(1-) + GTP ⇌ 2 H(+) + GDP(2-) + N(6)-(1,2-dicarboxylatoethyl)-AMP(4-) + phosphate  (intracellular)
   Genes: Aazo_3524

18. N6-(1,2-dicarboxyethyl)AMP AMP-lyase (fumarate-forming), EC 4.3.2.2
   AMP + fumarate(2-) ⇌ N(6)-(1,2-dicarboxylatoethyl)-AMP(4-)  (intracellular)
   Genes: Aazo_2094

19. ATP:GMP phosphotransferase, EC 2.7.4.8
   H(+) + GMP(3-) + ATP ⇌ GDP(2-) + ADP  (intracellular)
   Genes: Aazo_4981

20. polyribonucleotide:phosphate guanylyltransferase, EC 2.7.7.8
   A 3'-phosphopolynucleotide + phosphate ⇌ GDP(2-) + A 3'-phosphopolynucleotide  (intracellular)
   Genes: Aazo_1071

21. polyribonucleotide:phosphate adenylyltransferase, EC 2.7.7.8
   A 3'-phosphopolynucleotide + phosphate ⇌ A 3'-phosphopolynucleotide + ADP  (intracellular)
   Genes: Aazo_1071

22. ATP:polynucleotide adenylyltransferase, EC 2.7.7.19, 2.7.7.48, 2.7.7.6
   ATP + A 3'-phosphopolynucleotide ⇌ diphosphate(3-) + A 3'-phosphopolynucleotide  (intracellular)
   Genes: Aazo_1014 or Aazo_1015 or Aazo_1016 or Aazo_2583 or Aazo_2683

23. GTP:RNA guanylyltransferase (DNA-directed), EC 2.7.7.48, 2.7.7.6
   A 3'-phosphopolynucleotide + GTP ⇌ diphosphate(3-) + A 3'-phosphopolynucleotide  (intracellular)
   Genes: Aazo_1014 or Aazo_1015 or Aazo_1016 or Aazo_2583 or Aazo_2683

24. ATP diphosphate-lyase (cyclizing; 3',5'-cyclic-AMP-forming), EC 4.6.1.1
   ATP ⇌ diphosphate(3-) + 3',5'-cyclic AMP(1-)  (intracellular)
   Genes: Aazo_3744

25. Deoxyadenosine 5'-triphosphate:DNA deoxynucleotidyltransferase (DNA-directed), EC 2.7.7.7
   diphosphate(3-) + DNA ⇌ dATP + DNA  (intracellular)
   Genes: Aazo_0136 or Aazo_2082 or Aazo_3025 or Aazo_3538 or Aazo_4135 or Aazo_4353 or Aazo_4439

26. ATP:dADP phosphotransferase, EC 2.7.4.6
   ATP + dADP ⇌ dATP + ADP  (intracellular)
   Genes: Aazo_1845 or Aazo_2208

27. dATP:pyruvate 2-O-phosphotransferase, EC 2.7.1.40
   pyruvate + dATP ⇌ H(+) + dADP + phosphoenolpyruvate  (intracellular)
   Genes: Aazo_2208 or Aazo_1845

28. 2'-Deoxyadenosine 5'-diphosphate:oxidized-thioredoxin 2'-oxidoreductase, EC 1.17.4.1
   thioredoxin + ADP ⇌ thioredoxin disulfide + H2O + dADP  (intracellular)
   Genes: Aazo_1083

29. ATP:dAMP phosphotransferase, EC 2.7.4.11, 2.7.4.3
   dADP + ADP ⇌ ATP + dAMP  (intracellular)
   Genes: Aazo_2578

30. 2'-Deoxyadenosine 5'-monophosphate phosphohydrolase, EC 3.1.3.5
   H2O + dAMP ⇌ 2'-deoxyadenosine + phosphate  (intracellular)
   Genes: Aazo_3256

31. ATP:deoxyadenosine 5'-phosphotransferase, EC 2.7.1.74, 2.7.1.76
   H(+) + dAMP + ADP ⇌ ATP + 2'-deoxyadenosine  (intracellular)
   Genes: Aazo_3256

32. dGTP:pyruvate 2-O-phosphotransferase, EC 2.7.1.40
   pyruvate + dGTP(3-) ⇌ H(+) + dGDP + phosphoenolpyruvate  (intracellular)
   Genes: Aazo_2208 or Aazo_1845

33. ATP:dGDP phosphotransferase, EC 2.7.4.6
   H(+) + ATP + dGDP ⇌ dGTP(3-) + ADP  (intracellular)
   Genes: Aazo_1845 or Aazo_2208

34. Deoxyguanosine 5'-triphosphate:DNA deoxynucleotidyltransferase (DNA-directed), EC 2.7.7.7
   diphosphate(3-) + DNA ⇌ dGTP(3-) + DNA  (intracellular)
   Genes: Aazo_0136 or Aazo_2082 or Aazo_3025 or Aazo_3538 or Aazo_4135 or Aazo_4353 or Aazo_4439

35. AMP:diphosphate phospho-D-ribosyltransferase, EC 2.4.2.7, 2.4.2.8
   adenine + 5-phosphoribosyl diphosphate ⇌ diphosphate(3-) + AMP  (intracellular)
   Genes: Aazo_2323

36. ATP:sulfate adenylyltransferase, EC 2.7.7.4
   H(+) + ATP + sulfate ⇌ diphosphate(3-) + adenosine 5'-phosphosulfate  (intracellular)
   Genes: Aazo_1579

37. APS:ATP adenylyltransferase, EC 2.7.7.53
   P(1),P(4)-bis(5'-adenosyl) tetraphosphate(4-) + sulfate ⇌ adenosine 5'-phosphosulfate + ATP  (intracellular)
   Genes: Aazo_3644

38. ATP:adenylylsulfate 3'-phosphotransferase, EC 2.7.1.25
   H(+) + 3'-phosphoadenosine-5'-phosphosulfate + ADP ⇌ adenosine 5'-phosphosulfate + ATP  (intracellular)
   Genes: Aazo_1912

39. Inosine 5'-triphosphate pyrophosphohydrolase, EC 3.6.1.-, 3.6.1.19, 3.6.1.8
   H2O + ITP(3-) ⇌ H(+) + diphosphate(3-) + IMP(2-)  (intracellular)
   Genes: Aazo_0037 or Aazo_5032

40. IMP:NAD+ oxidoreductase, EC 1.1.1.205
   H(+) + NADH(2-) + 5'-xanthylate(2-) ⇌ IMP(2-) + H2O + NAD(+)  (intracellular)
   Genes: Aazo_3501

41. IMP 1,2-hydrolase (decyclizing), EC 2.1.2.3, 3.5.4.10
   IMP(2-) + H2O ⇌ 5-formamido-1-(5-phospho-D-ribosyl)imidazole-4-carboxamide(2-)  (intracellular)
   Genes: Aazo_3178

42. 10-Formyltetrahydrofolate:5'-phosphoribosyl-5-amino-4-imidazolecarboxamide formyltransferase, EC 2.1.2.3
   10-formyltetrahydrofolate(2-) + 5-amino-1-(5-phospho-D-ribosyl)imidazole-4-carboxamide(2-) ⇌ 5-formamido-1-(5-phospho-D-ribosyl)imidazole-4-carboxamide(2-) + (6S)-5,6,7,8-tetrahydrofolate  (intracellular)
   Genes: Aazo_3178 or Aazo_0039 or Aazo_0975

43. 5-formaminoimidazole-4-carboxamide-1-beta-D-ribofuranosyl 5'-monophosphate synthetase, EC 6.3.4.-
   ATP + 5-amino-1-(5-phospho-D-ribosyl)imidazole-4-carboxamide(2-) + formate ⇌ 5-formamido-1-(5-phospho-D-ribosyl)imidazole-4-carboxamide(2-) + ADP + phosphate  (intracellular)
   Genes: Aazo_3178

44. 10-Formyltetrahydrofolate:5'-phosphoribosylglycinamide formyltransferase, EC 2.1.2.2
   H(+) + N(2)-formyl-N(1)-(5-phospho-D-ribosyl)glycinamide(2-) + (6S)-5,6,7,8-tetrahydrofolate ⇌ 10-formyltetrahydrofolate(2-) + N(1)-(5-phospho-D-ribosyl)glycinamide(1-)  (intracellular)
   Genes: Aazo_0039 or Aazo_0975 or Aazo_3178

45. 5-Phospho-D-ribosylamine:glycine ligase (ADP-forming), EC 6.3.4.13
   H(+) + N(1)-(5-phospho-D-ribosyl)glycinamide(1-) + ADP + phosphate ⇌ glycine + ATP + 5-phosphonato-D-ribosylaminium(1-)  (intracellular)
   Genes: Aazo_0779

46. GTP diphosphohydrolase (diphosphate-forming), EC 3.5.4.25, 3.6.1.19, 3.6.1.55, 3.6.1.8, 3.6.1.9
   H2O + GTP ⇌ H(+) + diphosphate(3-) + GMP(3-)  (intracellular)
   Genes: Aazo_0037 or Aazo_5032

47. Guanosine 5'-monophosphate phosphohydrolase, EC 3.1.3.1, 3.1.3.2, 3.1.3.25, 3.1.3.31, 3.1.3.5, 3.1.3.6, 3.6.1.11
   guanosine + phosphate ⇌ GMP(3-) + H2O  (intracellular)
   Genes: Aazo_3256

48. GMP:diphosphate 5-phospho-alpha-D-ribosyltransferase, EC 2.4.2.22, 2.4.2.7, 2.4.2.8
   guanine + 5-phosphoribosyl diphosphate ⇌ diphosphate(3-) + GMP(3-)  (intracellular)
   Genes: Aazo_2323

49. XTP pyrophosphohydrolase, EC 3.6.1.-, 3.6.1.19
   H(+) + diphosphate(3-) + 5'-xanthylate(2-) ⇌ XTP(3-) + H2O  (intracellular)
   Genes: Aazo_0037 or Aazo_5032

50. 2'-Deoxyinosine-5'-triphosphate pyrophosphohydrolase, EC 3.6.1.-, 3.6.1.19
   dITP + H2O ⇌ H(+) + diphosphate(3-) + dIMP  (intracellular)
   Genes: Aazo_0037 or Aazo_5032

51. GTP diphosphate-lyase (cyclizing; 3',5'-cyclic-GMP-forming), EC 4.6.1.1, 4.6.1.2
   diphosphate(3-) + 3',5'-cyclic GMP(1-) ⇌ GTP  (intracellular)
   Genes: Aazo_3744

52. 1-(5'-Phosphoribosyl)-5-amino-4-imidazolecarboxamide:pyrophosphate phosphoribosyltransferase, EC 2.4.2.7
   5-phosphoribosyl diphosphate + 5-amino-4-imidazolecarboxyamide ⇌ diphosphate(3-) + 5-amino-1-(5-phospho-D-ribosyl)imidazole-4-carboxamide(2-)  (intracellular)
   Genes: Aazo_2323

53. 1-(5'-Phosphoribosyl)-5-amino-4-(N-succinocarboxamide)-imidazole AMP-lyase, EC 4.3.2.2
   (2S)-2-[5-amino-1-(5-O-phosphonato-beta-D-ribosyl)imidazole-4-carboxamido]succinate ⇌ 5-amino-1-(5-phospho-D-ribosyl)imidazole-4-carboxamide(2-) + fumarate(2-)  (intracellular)
   Genes: Aazo_2094

54. ATP:GDP phosphotransferase, EC 2.7.4.6, 2.7.4.8
   H(+) + GTP + ADP ⇌ ATP + GDP(2-)  (intracellular)
   Genes: Aazo_1845 or Aazo_2208

55. Xanthosine 5'-phosphate phosphohydrolase, EC 3.1.3.5
   H2O + 5'-xanthylate(2-) ⇌ xanthosine + phosphate  (intracellular)
   Genes: Aazo_3256

56. ATP:D-ribose-5-phosphate diphosphotransferase, EC 2.7.6.1
   H(+) + AMP + 5-phosphoribosyl diphosphate ⇌ ATP + D-ribose 5-phosphate  (intracellular)
   Genes: Aazo_4372

57. ADP-ribose ribophosphohydrolase, EC 3.6.1.-, 3.6.1.13, 3.6.1.21, 3.6.1.53
   H2O + ADP-D-ribose ⇌ 2 H(+) + AMP + D-ribose 5-phosphate  (intracellular)
   Genes: Aazo_4700

58. 1-(5-Phosphoribosyl)-5-amino-4-carboxyimidazole:L-aspartate ligase (ADP-forming), EC 6.3.2.6
   H(+) + (2S)-2-[5-amino-1-(5-O-phosphonato-beta-D-ribosyl)imidazole-4-carboxamido]succinate + ADP + phosphate ⇌ ATP + L-aspartate(1-) + 5-amino-1-(5-phosphonato-D-ribosyl)imidazole-4-carboxylate  (intracellular)
   Genes: Aazo_3742

59. 5-carboxyamino-1-(5-phospho-D-ribosyl)imidazole carboxymutase, EC 5.4.99.18
   5-amino-1-(5-phosphonato-D-ribosyl)imidazole-4-carboxylate ⇌ 5-carboxylatoamino-1-(5-O-phosphonato-D-ribosyl)imidazole(3-)  (intracellular)
   Genes: Aazo_3623

60. ATP:ADP phosphatransferase, EC 2.4.2.12, 2.7.4.6, 3.6.4.10
   ATP + ADP ⇌ ATP + ADP  (intracellular)
   Genes: Aazo_1845 or Aazo_2208

61. ATP:AMP phosphotransferase, EC 2.7.4.3
   AMP + ATP ⇌ 2 ADP  (intracellular)
   Genes: Aazo_2578

62. ATP:IDP phosphotransferase, EC 2.7.4.6
   H(+) + ATP + IDP ⇌ ITP(3-) + ADP  (intracellular)
   Genes: Aazo_1845

63. guanosine 3'-diphosphate 5'-triphosphate 5'-phosphohydrolase, EC 3.6.1.11, 3.6.1.40
   2 H(+) + guanosine 3',5'-bis(diphosphate) + phosphate ⇌ H(+) + guanosine 3'-diphosphate 5'-triphosphate + H2O  (intracellular)
   Genes: Aazo_4141

64. ATP:GTP 3'-diphosphotransferase, EC 2.7.6.5
   H(+) + AMP + guanosine 3'-diphosphate 5'-triphosphate ⇌ ATP + GTP  (intracellular)
   Genes: Aazo_3042

65. ATP:dIDP phosphotransferase, EC 2.7.4.6
   dIDP + ATP ⇌ dITP + ADP  (intracellular)
   Genes: Aazo_1845

66. ADP:ATP adenylyltransferase, EC 2.7.7.53
   H(+) + ATP + ADP ⇌ P(1),P(4)-bis(5'-adenosyl) tetraphosphate(4-) + phosphate  (intracellular)
   Genes: Aazo_3644

67. ATP:adenosine 5'-phosphotransferase, EC 2.7.1.20, 2.7.1.74
   H(+) + AMP + ADP ⇌ adenosine + ATP  (intracellular)
   Genes: Aazo_3256

68. Adenosine 5'-monophosphate phosphohydrolase, EC 3.1.3.1, 3.1.3.2, 3.1.3.31, 3.1.3.5, 3.1.3.6, 3.6.1.11, 3.6.1.5, 3.6.1.9
   adenosine + phosphate ⇌ AMP + H2O  (intracellular)
   Genes: Aazo_3256